Generated by homology with MetaCyc database (JunGeng/Microbiota-D3): 3,6-anhydro-alpha-L-galactopyranose degradation
Organism: an organism or community that the file does not name
3 reactions and 6 genes.

1. 2-keto-3-deoxygluconate kinase;2-dehydro-3-deoxygluconokinase;2-keto-3-deoxy-gluconate kinase;2-dehydro-3-deoxy-D-gluconate kinase;2-dehydro-3-deoxygluconate kinase (DEOXYGLUCONOKIN-RXN), EC 2.7.1.178, 2.7.1.45
   2-dehydro-3-deoxy-D-gluconate + ATP -> 2-dehydro-3-deoxy-D-gluconate 6-phosphate + ADP + H+  (system)
   Genes: WP_008117049.1 or WP_008119494.1 or WP_008121163.1

2. 2-dehydro-3-deoxy-D-gluconate-6-phosphate aldolase;2-keto-3-deoxygluconate 6-phosphate aldolase;2-dehydro-3-deoxy-phosphogluconate aldolase;2-dehydro-3-deoxy-D-gluconate-6-phosphate D-glyceraldehyde-3-phosphate-lyase (pyruvate-forming) (KDPGALDOL-RXN), EC 4.1.2.55, 4.1.2.14
   2-dehydro-3-deoxy-D-gluconate 6-phosphate -> D-glyceraldehyde 3-phosphate + pyruvate  (system)
   Genes: WP_008119493.1

3. 2,5-didehydro-3-deoxy-L-galactonate 5-reductase;2-dehydro-3-deoxy-D-gluconate 5-dehydrogenase;2-keto-3-deoxy-D-gluconate dehydrogenase (1.1.1.127-RXN), EC 1.1.1.127
   2-dehydro-3-deoxy-D-gluconate + NAD+ <-> 3-deoxy-D-glycero-2,5-hexodiulosonate + NADH + H+  (system)
   Genes: WP_008118077.1 or WP_040893876.1